Metabolic pathways - Cyanobacterium sp. DS4 (part 1 of 4)
KEGG pathway cyd01100
Organism: Cyanobacterium sp. DS4 (Prokaryotes > Bacteria > Cyanobacteriota > Cyanobacterium)
Derived from the reference map by orthology, which does not show that the pathway is active here.
Only part of this genome's gene assignments is listed here.
Class: Pathway map

Fatty acid biosynthesis, elongation (module M00083, complete in this genome)
(1) Acetyl-[acyl-carrier protein] + Malonyl-[acyl-carrier protein] <=> Acetoacetyl-[acp]. Reaction R04355.
(2) Acetoacetyl-[acp] <=> (3R)-3-Hydroxybutanoyl-[acyl-carrier protein]. Reaction R04533.
(3) (3R)-3-Hydroxybutanoyl-[acyl-carrier protein] <=> But-2-enoyl-[acyl-carrier protein]. (3R)-3-Hydroxybutanoyl-[acyl-carrier protein] <=> But-2-enoyl-[acyl-carrier protein] + H2O (R04428, EC 4.2.1.59). Catalysed by 3-hydroxyacyl-[acyl-carrier-protein] dehydratase: fabZ (Dongsha4_17135).
(4) But-2-enoyl-[acyl-carrier protein] <=> Butyryl-[acp]. Butyryl-[acp] + NAD+ <=> But-2-enoyl-[acyl-carrier protein] + NADH + H+ (R04429, EC 1.3.1.9). Catalysed by enoyl-[acyl-carrier protein] reductase I: fabI (Dongsha4_13010). Alternatively: Butyryl-[acp] + NADP+ <=> But-2-enoyl-[acyl-carrier protein] + NADPH + H+ (R04430, EC 1.3.1.10). Catalysed by enoyl-[acyl-carrier protein] reductase I: fabI.
(5) Butyryl-[acp] + Malonyl-[acyl-carrier protein] <=> 3-Oxohexanoyl-[acp]. Reaction R04952.
(6) 3-Oxohexanoyl-[acp] <=> (3R)-3-Hydroxyhexanoyl-[acyl-carrier protein]. Reaction R04953.
(7) (3R)-3-Hydroxyhexanoyl-[acyl-carrier protein] <=> trans-Hex-2-enoyl-[acp]. (3R)-3-Hydroxyhexanoyl-[acyl-carrier protein] <=> trans-Hex-2-enoyl-[acp] + H2O (R04954, EC 4.2.1.59). Catalysed by 3-hydroxyacyl-[acyl-carrier-protein] dehydratase: fabZ.
(8) trans-Hex-2-enoyl-[acp] <=> Hexanoyl-[acp]. Hexanoyl-[acp] + NAD+ <=> trans-Hex-2-enoyl-[acp] + NADH + H+ (R04955, EC 1.3.1.9). Catalysed by enoyl-[acyl-carrier protein] reductase I: fabI. Alternatively: Hexanoyl-[acp] + NADP+ <=> trans-Hex-2-enoyl-[acp] + NADPH + H+ (R04956, EC 1.3.1.10). Catalysed by enoyl-[acyl-carrier protein] reductase I: fabI.
(9) Hexanoyl-[acp] + Malonyl-[acyl-carrier protein] <=> 3-Oxooctanoyl-[acp]. Reaction R04957.
(10) 3-Oxooctanoyl-[acp] <=> (3R)-3-Hydroxyoctanoyl-[acyl-carrier protein]. Reaction R04536.
(11) (3R)-3-Hydroxyoctanoyl-[acyl-carrier protein] <=> trans-Oct-2-enoyl-[acp]. (3R)-3-Hydroxyoctanoyl-[acyl-carrier protein] <=> trans-Oct-2-enoyl-[acp] + H2O (R04537, EC 4.2.1.59). Catalysed by 3-hydroxyacyl-[acyl-carrier-protein] dehydratase: fabZ.
(12) trans-Oct-2-enoyl-[acp] <=> Octanoyl-[acp]. Octanoyl-[acp] + NAD+ <=> trans-Oct-2-enoyl-[acp] + NADH + H+ (R04958, EC 1.3.1.9). Catalysed by enoyl-[acyl-carrier protein] reductase I: fabI. Alternatively: Octanoyl-[acp] + NADP+ <=> trans-Oct-2-enoyl-[acp] + NADPH + H+ (R04959, EC 1.3.1.10). Catalysed by enoyl-[acyl-carrier protein] reductase I: fabI.
(13) Octanoyl-[acp] + Malonyl-[acyl-carrier protein] <=> 3-Oxodecanoyl-[acp]. Reaction R04960.
(14) 3-Oxodecanoyl-[acp] <=> (3R)-3-Hydroxydecanoyl-[acyl-carrier protein]. Reaction R04534.
(15) (3R)-3-Hydroxydecanoyl-[acyl-carrier protein] <=> trans-Dec-2-enoyl-[acp]. (3R)-3-Hydroxydecanoyl-[acyl-carrier protein] <=> trans-Dec-2-enoyl-[acp] + H2O (R04535, EC 4.2.1.59). Catalysed by 3-hydroxyacyl-[acyl-carrier-protein] dehydratase: fabZ.
(16) trans-Dec-2-enoyl-[acp] <=> Decanoyl-[acp]. Decanoyl-[acp] + NAD+ <=> trans-Dec-2-enoyl-[acp] + NADH + H+ (R04961, EC 1.3.1.9). Catalysed by enoyl-[acyl-carrier protein] reductase I: fabI. Alternatively: Decanoyl-[acp] + NADP+ <=> trans-Dec-2-enoyl-[acp] + NADPH + H+ (R04962, EC 1.3.1.10). Catalysed by enoyl-[acyl-carrier protein] reductase I: fabI.
(17) Decanoyl-[acp] + Malonyl-[acyl-carrier protein] <=> 3-Oxododecanoyl-[acp]. Reaction R04963.
(18) 3-Oxododecanoyl-[acp] <=> (3R)-3-Hydroxydodecanoyl-[acyl-carrier protein]. Reaction R04964.
(19) (3R)-3-Hydroxydodecanoyl-[acyl-carrier protein] <=> trans-Dodec-2-enoyl-[acp]. (3R)-3-Hydroxydodecanoyl-[acyl-carrier protein] <=> trans-Dodec-2-enoyl-[acp] + H2O (R04965, EC 4.2.1.59). Catalysed by 3-hydroxyacyl-[acyl-carrier-protein] dehydratase: fabZ.
(20) trans-Dodec-2-enoyl-[acp] <=> Dodecanoyl-[acyl-carrier protein]. Dodecanoyl-[acyl-carrier protein] + NAD+ <=> trans-Dodec-2-enoyl-[acp] + NADH + H+ (R04724, EC 1.3.1.9). Catalysed by enoyl-[acyl-carrier protein] reductase I: fabI. Alternatively: Dodecanoyl-[acyl-carrier protein] + NADP+ <=> trans-Dodec-2-enoyl-[acp] + NADPH + H+ (R04725, EC 1.3.1.10). Catalysed by enoyl-[acyl-carrier protein] reductase I: fabI.
(21) Dodecanoyl-[acyl-carrier protein] + Malonyl-[acyl-carrier protein] <=> 3-Oxotetradecanoyl-[acp]. Reaction R04726.
(22) 3-Oxotetradecanoyl-[acp] <=> (3R)-3-Hydroxytetradecanoyl-[acyl-carrier protein]. Reaction R04566.
(23) (3R)-3-Hydroxytetradecanoyl-[acyl-carrier protein] <=> trans-Tetradec-2-enoyl-[acp]. (3R)-3-Hydroxytetradecanoyl-[acyl-carrier protein] <=> trans-Tetradec-2-enoyl-[acp] + H2O (R04568, EC 4.2.1.59). Catalysed by 3-hydroxyacyl-[acyl-carrier-protein] dehydratase: fabZ.
(24) trans-Tetradec-2-enoyl-[acp] <=> Tetradecanoyl-[acp]. Tetradecanoyl-[acp] + NAD+ <=> trans-Tetradec-2-enoyl-[acp] + NADH + H+ (R04966, EC 1.3.1.9). Catalysed by enoyl-[acyl-carrier protein] reductase I: fabI. Alternatively: Tetradecanoyl-[acp] + NADP+ <=> trans-Tetradec-2-enoyl-[acp] + NADPH + H+ (R04967, EC 1.3.1.10). Catalysed by enoyl-[acyl-carrier protein] reductase I: fabI.
(25) Tetradecanoyl-[acp] + Malonyl-[acyl-carrier protein] <=> 3-Oxohexadecanoyl-[acp]. Reaction R04968.
(26) 3-Oxohexadecanoyl-[acp] <=> (3R)-3-Hydroxypalmitoyl-[acyl-carrier protein]. Reaction R04543.
(27) (3R)-3-Hydroxypalmitoyl-[acyl-carrier protein] <=> trans-Hexadec-2-enoyl-[acp]. (3R)-3-Hydroxypalmitoyl-[acyl-carrier protein] <=> trans-Hexadec-2-enoyl-[acp] + H2O (R04544, EC 4.2.1.59). Catalysed by 3-hydroxyacyl-[acyl-carrier-protein] dehydratase: fabZ.
(28) trans-Hexadec-2-enoyl-[acp] <=> Hexadecanoyl-[acp]. Hexadecanoyl-[acp] + NAD+ <=> trans-Hexadec-2-enoyl-[acp] + NADH + H+ (R04969, EC 1.3.1.9). Catalysed by enoyl-[acyl-carrier protein] reductase I: fabI. Alternatively: Hexadecanoyl-[acp] + NADP+ <=> trans-Hexadec-2-enoyl-[acp] + NADPH + H+ (R04970, EC 1.3.1.10). Catalysed by enoyl-[acyl-carrier protein] reductase I: fabI.

Valine/isoleucine biosynthesis, pyruvate => valine / 2-oxobutanoate => isoleucine (module M00019, complete in this genome)
(1) Pyruvate <=> (S)-2-Acetolactate. (S)-2-Acetolactate + CO2 <=> 2 Pyruvate (R00226, EC 2.2.1.6). Catalysed by acetolactate synthase I/III small subunit: ilvN (Dongsha4_00945).
(2) (S)-2-Acetolactate <=> 3-Hydroxy-3-methyl-2-oxobutanoic acid (R05071, EC 1.1.1.86). Catalysed by ketol-acid reductoisomerase: ilvC (Dongsha4_14580).
(3) 3-Hydroxy-3-methyl-2-oxobutanoic acid => (R)-2,3-Dihydroxy-3-methylbutanoate. (R)-2,3-Dihydroxy-3-methylbutanoate + NADP+ <=> 3-Hydroxy-3-methyl-2-oxobutanoic acid + NADPH + H+ (R04440, EC 1.1.1.86). Catalysed by ketol-acid reductoisomerase: ilvC.
Alternative to steps 2-3: (S)-2-Acetolactate => (R)-2,3-Dihydroxy-3-methylbutanoate. (R)-2,3-Dihydroxy-3-methylbutanoate + NADP+ <=> (S)-2-Acetolactate + NADPH + H+ (R04439, EC 1.1.1.86). Catalysed by ketol-acid reductoisomerase: ilvC.
(4) (R)-2,3-Dihydroxy-3-methylbutanoate <=> 3-Methyl-2-oxobutanoic acid. (R)-2,3-Dihydroxy-3-methylbutanoate <=> 3-Methyl-2-oxobutanoic acid + H2O (R04441, EC 4.2.1.9). Catalysed by dihydroxy-acid dehydratase: ilvD (Dongsha4_13575).
(5) 3-Methyl-2-oxobutanoic acid <=> L-Valine. Reaction R01214.
(6) New starting compound: 2-Oxobutanoate <=> (S)-2-Aceto-2-hydroxybutanoate. Pyruvate + 2-Oxobutanoate <=> (S)-2-Aceto-2-hydroxybutanoate + CO2 (R08648, EC 2.2.1.6). Catalysed by acetolactate synthase I/III small subunit: ilvN.
(7) (S)-2-Aceto-2-hydroxybutanoate <=> (R)-3-Hydroxy-3-methyl-2-oxopentanoate (R05069, EC 1.1.1.86). Catalysed by ketol-acid reductoisomerase: ilvC.
(8) (R)-3-Hydroxy-3-methyl-2-oxopentanoate => (R)-2,3-Dihydroxy-3-methylpentanoate. (R)-2,3-Dihydroxy-3-methylpentanoate + NADP+ <=> (R)-3-Hydroxy-3-methyl-2-oxopentanoate + NADPH + H+ (R05068, EC 1.1.1.86). Catalysed by ketol-acid reductoisomerase: ilvC.
(9) (R)-2,3-Dihydroxy-3-methylpentanoate <=> (S)-3-Methyl-2-oxopentanoic acid. (R)-2,3-Dihydroxy-3-methylpentanoate <=> (S)-3-Methyl-2-oxopentanoic acid + H2O (R05070, EC 4.2.1.9). Catalysed by dihydroxy-acid dehydratase: ilvD.
(10) (S)-3-Methyl-2-oxopentanoic acid <=> L-Isoleucine. Reaction R02199.

De novo purine biosynthesis, PRPP + glutamine => IMP (module M00048, complete in this genome)
(1) 5-Phospho-alpha-D-ribose 1-diphosphate + L-Glutamine <=> 5-Phosphoribosylamine. 5-Phosphoribosylamine + Diphosphate + L-Glutamate <=> L-Glutamine + 5-Phospho-alpha-D-ribose 1-diphosphate + H2O (R01072, EC 2.4.2.14). Catalysed by amidophosphoribosyltransferase: purF (Dongsha4_06530).
(2) 5-Phosphoribosylamine <=> 5'-Phosphoribosylglycinamide. ATP + 5-Phosphoribosylamine + Glycine <=> ADP + Orthophosphate + 5'-Phosphoribosylglycinamide (R04144, EC 6.3.4.13). Catalysed by phosphoribosylamine---glycine ligase: purD (Dongsha4_15000).
(3) 5'-Phosphoribosylglycinamide <=> 5'-Phosphoribosyl-N-formylglycinamide. 10-Formyltetrahydrofolate + 5'-Phosphoribosylglycinamide <=> Tetrahydrofolate + 5'-Phosphoribosyl-N-formylglycinamide (R04325, EC 2.1.2.2). Catalysed by phosphoribosylglycinamide formyltransferase 1: purN (Dongsha4_04300).
(4) 5'-Phosphoribosyl-N-formylglycinamide <=> 2-(Formamido)-N1-(5'-phosphoribosyl)acetamidine. ATP + 5'-Phosphoribosyl-N-formylglycinamide + L-Glutamine + H2O <=> ADP + Orthophosphate + 2-(Formamido)-N1-(5'-phosphoribosyl)acetamidine + L-Glutamate (R04463, EC 6.3.5.3). Catalysed by phosphoribosylformylglycinamidine synthase subunit PurS: purS (Dongsha4_18415); phosphoribosylformylglycinamidine synthase subunit PurQ / glutaminase: purQ (Dongsha4_18410); phosphoribosylformylglycinamidine synthase subunit PurL: purL (Dongsha4_17315).
(5) 2-(Formamido)-N1-(5'-phosphoribosyl)acetamidine <=> Aminoimidazole ribotide. ATP + 2-(Formamido)-N1-(5'-phosphoribosyl)acetamidine <=> ADP + Orthophosphate + Aminoimidazole ribotide (R04208, EC 6.3.3.1). Catalysed by phosphoribosylformylglycinamidine cyclo-ligase: purM (Dongsha4_04105).
(6) Aminoimidazole ribotide <=> 5-Carboxyamino-1-(5-phospho-D-ribosyl)imidazole. Reaction R07404.
(7) 5-Carboxyamino-1-(5-phospho-D-ribosyl)imidazole <=> 1-(5-Phospho-D-ribosyl)-5-amino-4-imidazolecarboxylate (R07405, EC 5.4.99.18). Catalysed by 5-(carboxyamino)imidazole ribonucleotide mutase: purE (Dongsha4_16770).
(8) 1-(5-Phospho-D-ribosyl)-5-amino-4-imidazolecarboxylate <=> 1-(5'-Phosphoribosyl)-5-amino-4-(N-succinocarboxamide)-imidazole. Reaction R04591.
(9) 1-(5'-Phosphoribosyl)-5-amino-4-(N-succinocarboxamide)-imidazole <=> 1-(5'-Phosphoribosyl)-5-amino-4-imidazolecarboxamide. 1-(5'-Phosphoribosyl)-5-amino-4-(N-succinocarboxamide)-imidazole <=> Fumarate + 1-(5'-Phosphoribosyl)-5-amino-4-imidazolecarboxamide (R04559, EC 4.3.2.2). Catalysed by adenylosuccinate lyase: purB (Dongsha4_15810).
(10) 1-(5'-Phosphoribosyl)-5-amino-4-imidazolecarboxamide <=> 1-(5'-Phosphoribosyl)-5-formamido-4-imidazolecarboxamide. 10-Formyltetrahydrofolate + 1-(5'-Phosphoribosyl)-5-amino-4-imidazolecarboxamide <=> Tetrahydrofolate + 1-(5'-Phosphoribosyl)-5-formamido-4-imidazolecarboxamide (R04560, EC 2.1.2.3). Catalysed by phosphoribosylaminoimidazolecarboxamide formyltransferase / IMP cyclohydrolase: purH (Dongsha4_15300).
(11) 1-(5'-Phosphoribosyl)-5-formamido-4-imidazolecarboxamide <=> IMP. IMP + H2O <=> 1-(5'-Phosphoribosyl)-5-formamido-4-imidazolecarboxamide (R01127, EC 3.5.4.10). Catalysed by phosphoribosylaminoimidazolecarboxamide formyltransferase / IMP cyclohydrolase: purH.

Heme biosynthesis, plants and bacteria, glutamate => heme (module M00121, complete in this genome)
(1) L-Glutamate <=> L-Glutamyl-tRNA(Glu). tRNA(Glu) + L-Glutamate + ATP <=> L-Glutamyl-tRNA(Glu) + Diphosphate + AMP (R05578, EC 6.1.1.17). Catalysed by glutamyl-tRNA synthetase: gltX (Dongsha4_12460).
(2) L-Glutamyl-tRNA(Glu) <=> (S)-4-Amino-5-oxopentanoate. Reaction R04109.
(3) (S)-4-Amino-5-oxopentanoate <=> 5-Aminolevulinate. 5-Aminolevulinate <=> (S)-4-Amino-5-oxopentanoate (R02272, EC 5.4.3.8). Catalysed by glutamate-1-semialdehyde 2,1-aminomutase: hemL (Dongsha4_08230).
(4) 5-Aminolevulinate <=> Porphobilinogen. 2 5-Aminolevulinate <=> Porphobilinogen + 2 H2O (R00036, EC 4.2.1.24). Catalysed by porphobilinogen synthase: hemB (Dongsha4_03395), hemB (Dongsha4_11295).
(5) Porphobilinogen <=> Hydroxymethylbilane. 4 Porphobilinogen + H2O <=> Hydroxymethylbilane + 4 Ammonia (R00084, EC 2.5.1.61). Catalysed by hydroxymethylbilane synthase: hemC (Dongsha4_01390).
(6) Hydroxymethylbilane <=> Uroporphyrinogen III. Reaction R03165.
(7) Uroporphyrinogen III <=> Coproporphyrinogen III. Uroporphyrinogen III <=> Coproporphyrinogen III + 4 CO2 (R03197, EC 4.1.1.37). Catalysed by uroporphyrinogen decarboxylase: hemE (Dongsha4_11935).
(8) Coproporphyrinogen III <=> Protoporphyrinogen IX. Coproporphyrinogen III + Oxygen <=> Protoporphyrinogen IX + 2 CO2 + 2 H2O (R03220, EC 1.3.3.3). Catalysed by coproporphyrinogen III oxidase: hemF (Dongsha4_06805), hemF (Dongsha4_06955).
(9) Protoporphyrinogen IX <=> Protoporphyrin. Protoporphyrinogen IX + 3 Acceptor <=> Protoporphyrin + 3 Reduced acceptor (R12605, EC 1.3.99.-). Catalysed by protoporphyrinogen IX oxidase: hemJ (Dongsha4_06260).
(10) Protoporphyrin <=> Heme. Reaction R00310.

C5 isoprenoid biosynthesis, non-mevalonate pathway (module M00096, complete in this genome)
(1) D-Glyceraldehyde 3-phosphate + Pyruvate <=> 1-Deoxy-D-xylulose 5-phosphate. Pyruvate + D-Glyceraldehyde 3-phosphate <=> 1-Deoxy-D-xylulose 5-phosphate + CO2 (R05636, EC 2.2.1.7). Catalysed by 1-deoxy-D-xylulose-5-phosphate synthase: dxs (Dongsha4_11640).
(2) 1-Deoxy-D-xylulose 5-phosphate <=> 2-C-Methyl-D-erythritol 4-phosphate. 2-C-Methyl-D-erythritol 4-phosphate + NADP+ <=> 1-Deoxy-D-xylulose 5-phosphate + NADPH + H+ (R05688, EC 1.1.1.267). Catalysed by 1-deoxy-D-xylulose-5-phosphate reductoisomerase: dxr (Dongsha4_06230).
(3) 2-C-Methyl-D-erythritol 4-phosphate <=> 4-(Cytidine 5'-diphospho)-2-C-methyl-D-erythritol. Reaction R05633.
(4) 4-(Cytidine 5'-diphospho)-2-C-methyl-D-erythritol <=> 2-Phospho-4-(cytidine 5'-diphospho)-2-C-methyl-D-erythritol. 4-(Cytidine 5'-diphospho)-2-C-methyl-D-erythritol + ATP <=> 2-Phospho-4-(cytidine 5'-diphospho)-2-C-methyl-D-erythritol + ADP (R05634, EC 2.7.1.148). Catalysed by 4-diphosphocytidyl-2-C-methyl-D-erythritol kinase: ispE (Dongsha4_12680).
(5) 2-Phospho-4-(cytidine 5'-diphospho)-2-C-methyl-D-erythritol <=> 2-C-Methyl-D-erythritol 2,4-cyclodiphosphate. 2-Phospho-4-(cytidine 5'-diphospho)-2-C-methyl-D-erythritol <=> 2-C-Methyl-D-erythritol 2,4-cyclodiphosphate + CMP (R05637, EC 4.6.1.12). Catalysed by 2-C-methyl-D-erythritol 2,4-cyclodiphosphate synthase: ispF (Dongsha4_07560).
(6) 2-C-Methyl-D-erythritol 2,4-cyclodiphosphate <=> 1-Hydroxy-2-methyl-2-butenyl 4-diphosphate. 2-C-Methyl-D-erythritol 2,4-cyclodiphosphate + 2 Reduced ferredoxin <=> 1-Hydroxy-2-methyl-2-butenyl 4-diphosphate + H2O + 2 Oxidized ferredoxin (R08689, EC 1.17.7.1). Catalysed by (E)-4-hydroxy-3-methylbut-2-enyl-diphosphate synthase: ispG (Dongsha4_02080). Alternatively: 1-Hydroxy-2-methyl-2-butenyl 4-diphosphate + H2O + Oxidized flavodoxin <=> 2-C-Methyl-D-erythritol 2,4-cyclodiphosphate + Reduced flavodoxin (R10859, EC 1.17.7.3). Catalysed by (E)-4-hydroxy-3-methylbut-2-enyl-diphosphate synthase: ispG.
(7) 1-Hydroxy-2-methyl-2-butenyl 4-diphosphate <=> Isopentenyl diphosphate. Reaction R05884.
(8) Isopentenyl diphosphate <=> Dimethylallyl diphosphate (R01123, EC 5.3.3.2). Catalysed by isopentenyl-diphosphate Delta-isomerase: fni (Dongsha4_09815).

UDP-MurNAc biosynthesis, Fru-6P => UDP-MurNAc (module M00995, complete in this genome)
(1) D-Fructose 6-phosphate <=> D-Glucosamine 6-phosphate. L-Glutamine + D-Fructose 6-phosphate <=> L-Glutamate + D-Glucosamine 6-phosphate (R00768, EC 2.6.1.16). Catalysed by glutamine---fructose-6-phosphate transaminase (isomerizing): glmS (Dongsha4_16405).
(2) D-Glucosamine 6-phosphate <=> alpha-D-Glucosamine 1-phosphate. alpha-D-Glucosamine 1-phosphate <=> D-Glucosamine 6-phosphate (R02060, EC 5.4.2.10). Catalysed by phosphoglucosamine mutase: glmM (Dongsha4_06195).
(3) alpha-D-Glucosamine 1-phosphate <=> N-Acetyl-alpha-D-glucosamine 1-phosphate. Acetyl-CoA + alpha-D-Glucosamine 1-phosphate <=> CoA + N-Acetyl-alpha-D-glucosamine 1-phosphate (R05332, EC 2.3.1.157). Catalysed by bifunctional UDP-N-acetylglucosamine pyrophosphorylase / glucosamine-1-phosphate N-acetyltransferase: glmU (Dongsha4_07970).
(4) N-Acetyl-alpha-D-glucosamine 1-phosphate <=> UDP-N-acetyl-alpha-D-glucosamine. UTP + N-Acetyl-alpha-D-glucosamine 1-phosphate <=> Diphosphate + UDP-N-acetyl-alpha-D-glucosamine (R00416, EC 2.7.7.23). Catalysed by bifunctional UDP-N-acetylglucosamine pyrophosphorylase / glucosamine-1-phosphate N-acetyltransferase: glmU.
(5) UDP-N-acetyl-alpha-D-glucosamine <=> UDP-N-acetyl-3-(1-carboxyvinyl)-D-glucosamine. Phosphoenolpyruvate + UDP-N-acetyl-alpha-D-glucosamine <=> UDP-N-acetyl-3-(1-carboxyvinyl)-D-glucosamine + Orthophosphate (R00660, EC 2.5.1.7). Catalysed by UDP-N-acetylglucosamine 1-carboxyvinyltransferase: murA (Dongsha4_13555).
(6) UDP-N-acetyl-3-(1-carboxyvinyl)-D-glucosamine <=> UDP-N-acetylmuramate. UDP-N-acetylmuramate + NAD+ <=> UDP-N-acetyl-3-(1-carboxyvinyl)-D-glucosamine + NADH + H+ (R03191, EC 1.3.1.98). Catalysed by UDP-N-acetylmuramate dehydrogenase: murB (Dongsha4_10160). Alternatively: UDP-N-acetylmuramate + NADP+ <=> UDP-N-acetyl-3-(1-carboxyvinyl)-D-glucosamine + NADPH + H+ (R03192, EC 1.3.1.98). Catalysed by UDP-N-acetylmuramate dehydrogenase: murB.

Glycolysis (Embden-Meyerhof pathway), glucose => pyruvate (module M00001, complete in this genome)
(1) alpha-D-Glucose <=> alpha-D-Glucose 6-phosphate. Reaction R01786 or R02189 or R09085.
(2) alpha-D-Glucose 6-phosphate <=> D-Fructose 6-phosphate. Reaction R13199.
(3) D-Fructose 6-phosphate <=> D-Fructose 1,6-bisphosphate. Reaction R00756 or R05805.
(4) D-Fructose 1,6-bisphosphate <=> Glycerone phosphate + D-Glyceraldehyde 3-phosphate (R01068, EC 4.1.2.13). Catalysed by fructose-bisphosphate aldolase, class II: fba (Dongsha4_18575).
(5) Glycerone phosphate <=> D-Glyceraldehyde 3-phosphate. D-Glyceraldehyde 3-phosphate <=> Glycerone phosphate (R01015, EC 5.3.1.1). Catalysed by triosephosphate isomerase (TIM): tpiA (Dongsha4_12940).
(6) D-Glyceraldehyde 3-phosphate <=> 3-Phospho-D-glyceroyl phosphate. D-Glyceraldehyde 3-phosphate + Orthophosphate + NAD+ <=> 3-Phospho-D-glyceroyl phosphate + NADH + H+ (R01061, EC 1.2.1.12). Catalysed by glyceraldehyde 3-phosphate dehydrogenase (phosphorylating): gap (Dongsha4_08155).
(7) 3-Phospho-D-glyceroyl phosphate <=> 3-Phospho-D-glycerate. Reaction R01512.
(8) 3-Phospho-D-glycerate <=> 2-Phospho-D-glycerate. 2-Phospho-D-glycerate <=> 3-Phospho-D-glycerate (R01518, EC 5.4.2.12). Catalysed by 2,3-bisphosphoglycerate-independent phosphoglycerate mutase: gpmI (Dongsha4_11760).
(9) 2-Phospho-D-glycerate <=> Phosphoenolpyruvate. 2-Phospho-D-glycerate <=> Phosphoenolpyruvate + H2O (R00658, EC 4.2.1.11). Catalysed by enolase 1/2/3: eno (Dongsha4_09590).
(10) Phosphoenolpyruvate <=> Pyruvate. ATP + Pyruvate <=> ADP + Phosphoenolpyruvate (R00200, EC 2.7.1.40). Catalysed by pyruvate kinase: pyk (Dongsha4_04450).

PreQ1 biosynthesis, GTP => 7-Aminomethyl-7-deazaguanine (module M00988, complete in this genome)
(1) GTP <=> Formamidopyrimidine nucleoside triphosphate. GTP + H2O <=> Formamidopyrimidine nucleoside triphosphate (R00428, EC 3.5.4.16). Catalysed by GTP cyclohydrolase IA: folE (Dongsha4_00680), folE (Dongsha4_07600).
(2) Formamidopyrimidine nucleoside triphosphate <=> 2,5-Diaminopyrimidine nucleoside triphosphate. Formamidopyrimidine nucleoside triphosphate + H2O <=> 2,5-Diaminopyrimidine nucleoside triphosphate + Formate (R05046, EC 3.5.4.16). Catalysed by GTP cyclohydrolase IA: folE.
(3) 2,5-Diaminopyrimidine nucleoside triphosphate <=> 2,5-Diamino-6-(5'-triphosphoryl-3',4'-trihydroxy-2'-oxopentyl)-amino-4-oxopyrimidine (R05048, EC 3.5.4.16). Catalysed by GTP cyclohydrolase IA: folE.
(4) 2,5-Diamino-6-(5'-triphosphoryl-3',4'-trihydroxy-2'-oxopentyl)-amino-4-oxopyrimidine <=> 7,8-Dihydroneopterin 3'-triphosphate. 7,8-Dihydroneopterin 3'-triphosphate + H2O <=> 2,5-Diamino-6-(5'-triphosphoryl-3',4'-trihydroxy-2'-oxopentyl)-amino-4-oxopyrimidine (R04639, EC 3.5.4.16). Catalysed by GTP cyclohydrolase IA: folE.
(5) 7,8-Dihydroneopterin 3'-triphosphate <=> 6-Carboxy-5,6,7,8-tetrahydropterin. Reaction R09959.
(6) 6-Carboxy-5,6,7,8-tetrahydropterin <=> 7-Carboxy-7-carbaguanine. Reaction R10002.
(7) 7-Carboxy-7-carbaguanine <=> 7-Cyano-7-carbaguanine. 2 ATP + Ammonia + 7-Carboxy-7-carbaguanine <=> 2 AMP + 2 Diphosphate + 7-Cyano-7-carbaguanine (R09978, EC 6.3.4.20). Catalysed by 7-cyano-7-deazaguanine synthase: queC (Dongsha4_01785).
(8) 7-Cyano-7-carbaguanine <=> 7-Aminomethyl-7-carbaguanine. 7-Aminomethyl-7-carbaguanine + 2 NADP+ <=> 7-Cyano-7-carbaguanine + 2 NADPH + 2 H+ (R07605, EC 1.7.1.13). Catalysed by 7-cyano-7-deazaguanine reductase: queF (Dongsha4_15005).

Lysine biosynthesis, DAP aminotransferase pathway, aspartate => lysine (module M00527, complete in this genome)
(1) L-Aspartate <=> 4-Phospho-L-aspartate. Reaction R00480.
(2) 4-Phospho-L-aspartate <=> L-Aspartate 4-semialdehyde. Reaction R02291.
(3) L-Aspartate 4-semialdehyde <=> (2S,4S)-4-Hydroxy-2,3,4,5-tetrahydrodipicolinate. L-Aspartate 4-semialdehyde + Pyruvate <=> (2S,4S)-4-Hydroxy-2,3,4,5-tetrahydrodipicolinate + H2O (R10147, EC 4.3.3.7). Catalysed by 4-hydroxy-tetrahydrodipicolinate synthase: dapA (Dongsha4_09035).
(4) (2S,4S)-4-Hydroxy-2,3,4,5-tetrahydrodipicolinate <=> 2,3,4,5-Tetrahydrodipicolinate. 2,3,4,5-Tetrahydrodipicolinate + NAD+ + H2O <=> (2S,4S)-4-Hydroxy-2,3,4,5-tetrahydrodipicolinate + NADH + H+ (R04198, EC 1.17.1.8). Catalysed by 4-hydroxy-tetrahydrodipicolinate reductase: dapB (Dongsha4_16050). Alternatively: 2,3,4,5-Tetrahydrodipicolinate + NADP+ + H2O <=> (2S,4S)-4-Hydroxy-2,3,4,5-tetrahydrodipicolinate + NADPH + H+ (R04199, EC 1.17.1.8). Catalysed by 4-hydroxy-tetrahydrodipicolinate reductase: dapB.
(5) 2,3,4,5-Tetrahydrodipicolinate <=> LL-2,6-Diaminoheptanedioate. Reaction R07613.
(6) LL-2,6-Diaminoheptanedioate <=> meso-2,6-Diaminoheptanedioate (R02735, EC 5.1.1.7). Catalysed by diaminopimelate epimerase: dapF (Dongsha4_08105).
(7) meso-2,6-Diaminoheptanedioate <=> L-Lysine. meso-2,6-Diaminoheptanedioate <=> L-Lysine + CO2 (R00451, EC 4.1.1.20). Catalysed by diaminopimelate decarboxylase: lysA (Dongsha4_05765).

Pentose phosphate pathway, oxidative phase, glucose-6P => ribulose-5P (module M00006, complete in this genome)
(1) beta-D-Glucose 6-phosphate <=> D-Glucono-1,5-lactone 6-phosphate. beta-D-Glucose 6-phosphate + NADP+ <=> D-Glucono-1,5-lactone 6-phosphate + NADPH + H+ (R02736, EC 1.1.1.363, 1.1.1.49). Catalysed by glucose-6-phosphate 1-dehydrogenase: zwf (Dongsha4_15340). Alternatively: beta-D-Glucose 6-phosphate + NAD+ <=> D-Glucono-1,5-lactone 6-phosphate + NADH + H+ (R10907, EC 1.1.1.363). Catalysed by glucose-6-phosphate 1-dehydrogenase: zwf.
(2) D-Glucono-1,5-lactone 6-phosphate <=> 6-Phospho-D-gluconate. D-Glucono-1,5-lactone 6-phosphate + H2O <=> 6-Phospho-D-gluconate (R02035, EC 3.1.1.31). Catalysed by 6-phosphogluconolactonase: pgl (Dongsha4_15105).
(3) 6-Phospho-D-gluconate <=> D-Ribulose 5-phosphate. 6-Phospho-D-gluconate + NADP+ <=> D-Ribulose 5-phosphate + CO2 + NADPH + H+ (R01528, EC 1.1.1.44). Catalysed by 6-phosphogluconate dehydrogenase: gnd (Dongsha4_10145). Alternatively: 6-Phospho-D-gluconate + NAD+ <=> D-Ribulose 5-phosphate + CO2 + NADH + H+ (R10221, EC 1.1.1.343). Catalysed by 6-phosphogluconate dehydrogenase: gnd.

Biotin biosynthesis, pimeloyl-ACP/CoA => biotin (module M00123, complete in this genome)
(1) Pimeloyl-[acyl-carrier protein] <=> 8-Amino-7-oxononanoate. Pimeloyl-[acyl-carrier protein] + L-Alanine <=> 8-Amino-7-oxononanoate + Acyl-carrier protein + CO2 (R10124, EC 2.3.1.47). Catalysed by 8-amino-7-oxononanoate synthase: bioF (Dongsha4_11385).
(2) New starting compound: Pimeloyl-CoA <=> 8-Amino-7-oxononanoate. Pimeloyl-CoA + L-Alanine <=> 8-Amino-7-oxononanoate + CoA + CO2 (R03210, EC 2.3.1.47). Catalysed by 8-amino-7-oxononanoate synthase: bioF.
(3) 8-Amino-7-oxononanoate <=> 7,8-Diaminononanoate. S-Adenosyl-L-methionine + 8-Amino-7-oxononanoate <=> S-Adenosyl-4-methylthio-2-oxobutanoate + 7,8-Diaminononanoate (R03231, EC 2.6.1.62). Catalysed by adenosylmethionine---8-amino-7-oxononanoate aminotransferase: bioA (Dongsha4_06455).
(4) 7,8-Diaminononanoate <=> Dethiobiotin. ATP + 7,8-Diaminononanoate + CO2 <=> ADP + Orthophosphate + Dethiobiotin (R03182, EC 6.3.3.3). Catalysed by dethiobiotin synthetase: bioD (Dongsha4_09020).
(5) Dethiobiotin <=> Biotin. Dethiobiotin + Sulfur donor + 2 S-Adenosyl-L-methionine + 2 e- + 2 H+ <=> Biotin + 2 L-Methionine + 2 5'-Deoxyadenosine (R01078, EC 2.8.1.6). Catalysed by biotin synthase: bioB (Dongsha4_13180).

Pentose phosphate pathway, non-oxidative phase, fructose-6P => ribose-5P (module M00007, complete in this genome)
(1) D-Fructose 6-phosphate + D-Glyceraldehyde 3-phosphate <=> D-Erythrose 4-phosphate + D-Xylulose 5-phosphate (R01067, EC 2.2.1.1). Catalysed by transketolase: tkt (Dongsha4_03365).
(2) D-Erythrose 4-phosphate + D-Fructose 6-phosphate <=> Sedoheptulose 7-phosphate + D-Glyceraldehyde 3-phosphate. Reaction R08575.
(3) Sedoheptulose 7-phosphate + D-Glyceraldehyde 3-phosphate <=> D-Ribose 5-phosphate + D-Xylulose 5-phosphate (R01641, EC 2.2.1.1). Catalysed by transketolase: tkt.
(4) D-Xylulose 5-phosphate <=> D-Ribulose 5-phosphate. D-Ribulose 5-phosphate <=> D-Xylulose 5-phosphate (R01529, EC 5.1.3.1). Catalysed by ribulose-phosphate 3-epimerase: rpe (Dongsha4_14540).
(5) D-Ribulose 5-phosphate <=> D-Ribose 5-phosphate. D-Ribose 5-phosphate <=> D-Ribulose 5-phosphate (R01056, EC 5.3.1.6). Catalysed by ribose 5-phosphate isomerase A: rpiA (Dongsha4_02785).

Assimilatory sulfate reduction, sulfate => H2S (module M00176, complete in this genome)
(1) Sulfate <=> Adenylyl sulfate. ATP + Sulfate <=> Diphosphate + Adenylyl sulfate (R00529, EC 2.7.7.4). Catalysed by sulfate adenylyltransferase: sat (Dongsha4_12110).
(2) Adenylyl sulfate <=> 3'-Phosphoadenylyl sulfate. ATP + Adenylyl sulfate <=> ADP + 3'-Phosphoadenylyl sulfate (R00509, EC 2.7.1.25). Catalysed by adenylylsulfate kinase: cysC (Dongsha4_11310).
(3) 3'-Phosphoadenylyl sulfate <=> Sulfite. Thioredoxin + 3'-Phosphoadenylyl sulfate <=> Thioredoxin disulfide + Sulfite + Adenosine 3',5'-bisphosphate (R02021, EC 1.8.4.8). Catalysed by phosphoadenosine phosphosulfate reductase: cysH (Dongsha4_02385).
(4) Sulfite <=> Hydrogen sulfide. Hydrogen sulfide + 6 Oxidized ferredoxin + 3 H2O <=> Sulfite + 6 Reduced ferredoxin + 6 H+ (R00859, EC 1.8.7.1). Catalysed by sulfite reductase (ferredoxin): sir (Dongsha4_11175).
